EMBL GEMs Dialister succinatiphilus YIT 11850: genome-scale metabolic model of Dialister succinatiphilus YIT 11850
Built automatically with CarveMe from the RefSeq genome (Machado et al. 2018, PMID 30192979).

The model has 1201 reactions, 908 metabolites and 456 genes. Metabolites by compartment: cytosol 652, periplasm 142, extracellular space 114.
The model file names no subsystems; reactions are grouped by the subsystem or pathway that their identifiers have in BiGG, VMH, KEGG or MetaCyc, so a group may be only a fragment of its pathway.

Subsystems (reactions, genes):
- Exchange and demand reactions: 114, 0
- Glycerophospholipid metabolism: 101, 9
- Cell Envelope Biosynthesis: 96, 29
- Transport, Inner Membrane: 95, 33
- Cofactor and Prosthetic Group Biosynthesis: 90, 60
- Nucleotide Salvage Pathway: 88, 42
- Transport: 48, 45
- Lipopolysaccharide Biosynthesis / Recycling: 45, 19
- Alternate Carbon Metabolism: 39, 33
- Membrane Lipid Metabolism: 36, 5
- Transport, Outer Membrane Porin: 35, 0
- Transport, extracellular: 32, 22
- Inorganic Ion Transport and Metabolism: 30, 14
- Arginine and proline metabolism: 25, 22
- Purine and Pyrimidine Biosynthesis: 23, 21
- Tyrosine, Tryptophan, and Phenylalanine Metabolism: 20, 25
- Reactions with no subsystem: 19, 10
- Methionine Metabolism: 16, 10
- Glycolysis / Gluconeogenesis: 16, 17
- Threonine and Lysine Metabolism: 12, 11
- Histidine metabolism: 10, 9
- Glycine and Serine Metabolism: 10, 10
- Folate Metabolism: 9, 6
- Membrane Metabolism: 9, 0
- Murein Biosynthesis: 9, 4
- Valine, leucine, and isoleucine metabolism: 8, 3
- Murein Recycling: 8, 6
- 4 hydroxyphenylacetate catabolism: 7, 1
- Transport, Outer Membrane: 7, 0
- Alanine and Aspartate Metabolism: 7, 8
- Pentose phosphate pathway: 7, 7
- PHAs Metabolism: 6, 1
- Vitamins and Cofactor Biosynthesis: 6, 4
- Glutamate metabolism: 5, 3
- Amino acids and related molecules: 5, 5
- Lipids: 4, 1
- Citric Acid Cycle: 4, 4
- Pyruvate metabolism: 4, 3
- Anaplerotic Reactions: 4, 5
- Fatty Acid Degradation: 3, 3
- Riboflavin metabolism: 3, 3
- Nucleotide Metabolism: 3, 3
- Sulfur metabolism: 3, 2
- Purine metabolism: 3, 1
- Pyrimidine metabolism: 3, 2
- Fatty acid activation: 3, 2
- Fatty Acid Metabolism: 3, 0
- Methylglyoxal Metabolism: 3, 2
- NAD Metabolism: 3, 2
- TCA cycle: 3, 6
- Aromatic Compound degradation: 2, 0
- Cysteine Metabolism: 2, 2
- Folate biosynthesis: 2, 3
- Polyprenyl Metabolism: 2, 1
- Nitrite metabolism: 2, 2
- Glycine, serine, alanine, and threonine metabolism: 2, 3
- Amino Acid Metabolism: 2, 2
- Biomass and maintenance functions: 2, 3
- Gluconeogenesis: 2, 1
- Respiration: 2, 2
- Pentose and glucuronate interconversions: 2, 0
- Benzoate degradation: 1, 1
- Carbohydrate Metabolism: 1, 1
- Alternate Carbon, Butanediol Metabolism: 1, 0
- Nucleotides: 1, 1
- IMP Biosynthesis: 1, 1
- Stickland Reaction: 1, 1
- Phenylalanine, tyrosine and tryptophan biosynthesis: 1, 2
- ATP-driven transport: 1, 3
- ARG transport: 1, 0
- Glycine, serine and threonine metabolism: 1, 0
- Glycerolipid metabolism: 1, 0
- Phenylacetyl-CoA pathway: 1, 0
- Fatty acid synthesis: 1, 0
- Respiratory chain: 1, 0
- Glyoxylate Metabolism: 1, 1
- Glutathione metabolism: 1, 1
- Butanoate metabolism: 1, 0
- Tyrosine metabolism: 1, 1
- Central Metabolism: 1, 2
- Fructose and mannose metabolism: 1, 1
- Carbohydrates and related molecules: 1, 0
- Photosynthesis: 1, 1
- Nicotinate and nicotinamide metabolism: 1, 1
- Nitrogen metabolism: 1, 0
- Nitrate Reduction Pathway: 1, 0
- Phenylalanine metabolism: 1, 0
- Nucleotides and nucleic acids: 1, 1
- Raffinose Metabolism: 1, 1
- Glycogen and sucrose metabolism: 1, 0
- Alanine, aspartate and glutamate metabolism: 1, 0
- SUCC transport: 1, 1
- FUM transport: 1, 1
- SUC transport: 1, 0
- Cofactor and Prosthetic Group Metabolism: 1, 3
- Thiamine metabolism: 1, 0
- Oxidative Phosphorylation: 1, 3
- Tryptophan metabolism: 1, 4

Biomass reaction Biomass reaction: 0.000215957 10-Formyltetrahydrofolate + 0.497466 L-Alanine + 0.000215957 S-Adenosyl-L-methionine + 0.286451 L-Arginine + 0.233442 L-Asparagine + 0.233442 L-Aspartate + 52.4155 ATP + 0.00504062 Calcium + 0.00504062 Chloride + 0.000557809 Coenzyme A + 9.68419e-05 Co2+ + 0.129292 CTP + 0.000686609 Cu2+ + 0.0886878 L-Cysteine + 0.0253397 DATP + 0.0261638 DCTP + 0.0261638 DGTP + 0.0253397 DTTP + 0.000215957 Flavin adenine dinucleotide oxidized + 0.00650293 Fe2+ + 0.00756142 Fe3+ + 0.254849 L-Glutamine + 0.254849 L-Glutamate + 0.59329 Glycine + 0.208303 GTP + 47.0666 H2O + 0.0917461 L-Histidine + 0.281354 L-Isoleucine + 0.189029 Potassium + 0.436303 L-Leucine + 0.332324 L-Lysine + 0.148832 L-Methionine + 0.00840103 Magnesium + 0.000215957 5,10-Methylenetetrahydrofolate + 0.000669178 Mn2+ + 9.68419e-05 Menaquinol 8 + 0.00177318 Nicotinamide adenine dinucleotide + 0.000432883 Nicotinamide adenine dinucleotide phosphate + 0.179414 L-Phenylalanine + 0.214074 L-Proline + 0.000215957 Pyridoxal 5'-phosphate + 0.000215957 Riboflavin + 0.208977 L-Serine + 0.004201 Sulfate + 0.000215957 5,6,7,8-Tetrahydrofolate + 0.000215957 Thiamine diphosphate + 0.245675 L-Threonine + 0.0550478 L-Tryptophan + 0.133541 L-Tyrosine + 0.0968419 Undecaprenyl-diphospho-N-acetylmuramoyl-(N-acetylglucosamine)-L-ala-D-glu-meso-2,6-diaminopimeloyl-D-ala-D-ala + 0.139553 UTP + 0.409798 L-Valine + 0.000330231 Zinc => 52.2462 ADP + 52.2462 H+ + 52.242 Phosphate + 0.749462 Diphosphate